# Cardiolipin Biosynthesis CL(13:0/i-13:0/18:2(9Z,11Z)/20:0) (SMP0197093)

Organism: Homo sapiens
Category: Metabolic

## Summary
Cardiolipin (CL) is an important component of the inner mitochondrial membrane where it constitutes about 20% of the total lipid composition. It is essential for the optimal function of numerous enzymes that are involved in mitochondrial energy metabolism (Wikipedia). Cardiolipin biosynthesis occurs mainly in the mitochondria, but there also exists an alternative synthesis route for CDP-diacylglycerol that takes place in the endoplasmic reticulum. This second route may supplement this pathway. All membrane-localized enzymes are coloured dark green in the image. First, dihydroxyacetone phosphate (or glycerone phosphate) from glycolysis is used by the cytosolic enzyme glycerol-3-phosphate dehydrogenase [NAD(+)] to synthesize sn-glycerol 3-phosphate. Second, the mitochondrial outer membrane enzyme glycerol-3-phosphate acyltransferase esterifies an acyl-group to the sn-1 position of sn-glycerol 3-phosphate to form 1-acyl-sn-glycerol 3-phosphate (lysophosphatidic acid or LPA). Third, the enzyme 1-acyl-sn-glycerol-3-phosphate acyltransferase converts LPA into phosphatidic acid (PA or 1,2-diacyl-sn-glycerol 3-phosphate) by esterifying an acyl-group to the sn-2 position of the glycerol backbone. PA is then transferred to the inner mitochondrial membrane to continue cardiolipin synthesis. Fourth, magnesium-dependent phosphatidate cytidylyltransferase catalyzes the conversion of PA into CDP-diacylglycerol. Fifth, CDP-diacylglycerol--glycerol-3-phosphate 3-phosphatidyltransferase synthesizes phosphatidylglycerophosphate (PGP). Sixth, phosphatidylglycerophosphatase and protein-tyrosine phosphatase dephosphorylates PGP to form phosphatidylglycerol (PG). Last, cardiolipin synthase catalyzes the synthesis of cardiolipin by transferring a phosphatidyl group from a second CDP-diacylglycerol to PG. It requires a divalent metal cation cofactor.

## References
PMID 16678169, PMID 21173190, PMID 22409430, PMID 16460752, PMID 24549054, PMID 7772607, PMID 14702039, PMID 17974005